Phosphatidylcholine Biosynthesis PC(18:1(11Z)/16:0) (SMP0014393, PW015264)

Organism: Homo sapiens
Category: Metabolite Pathway / Metabolic

Description
Phosphatidylcholines (PC) are a class of phospholipids that incorporate a phosphocholine headgroup into a diacylglycerol backbone. They are the most abundant phospholipid in eukaryotic cell membranes and has both structural and signalling roles. In eukaryotes, there exist two phosphatidylcholine biosynthesis pathways: the Kennedy pathway and the methylation pathway. The Kennedy pathway begins with the direct phosphorylation of free choline into phosphocholine followed by conversion into CDP-choline and subsequently phosphatidylcholine. It is the major synthesis route in animals. The methylation pathway involves the 3 successive methylations of phosphatidylethanolamine to form phosphatidylcholine. The first reaction of the Kennedy pathway involves the cytosol-localized enzyme choline/ethanolamine kinase catalyzing the conversion of choline into phosphocholine. Second, choline-phosphate cytidylyltransferase, localized to the endoplasmic reticulum membrane, catalyzes the conversion of phosphocholine to CDP-choline. Last, choline/ethanolaminephosphotransferase catalyzes phosphatidylcholine biosynthesis from CDP-choline. It requires either magnesium or manganese ions as cofactors. A parallel Kennedy pathway forms phosphatidylethanolamine from ethanolamine - the only difference being a different enzyme, ethanolamine-phosphate cytidylyltransferase, catalyzing the second step. Phosphatidylethanolamine is also synthesized from phosphatidylserine in the mitochondrial membrane by phosphatidylserine decarboxylase. Phosphatidylethanolamine funnels into the methylation pathway in which phosphatidylethanolamine N-methyltransferase (PEMT) then catalyzes three sequential N-methylation steps to convert phosphatidylethanolamine to phosphatidylcholine. PEMT uses S-adenosyl-L-methionine as a methyl donor.

Reactions
1. Ethanolamine + Adenosine triphosphate => Adenosine diphosphate + Hydrogen Ion + O-Phosphoethanolamine; enzyme: Choline kinase alpha (CHKA); EC 2.7.1.82
2. Cytidine triphosphate + O-Phosphoethanolamine => CDP-Ethanolamine + Pyrophosphate; enzyme: Ethanolamine-phosphate cytidylyltransferase (PCYT2); EC 2.7.7.14
3. DG(18:1(11Z)/16:0/0:0) + CDP-Ethanolamine => Cytidine monophosphate + PE(18:1(11Z)/16:0); enzyme: Choline/ethanolaminephosphotransferase 1 (CEPT1)
4. PE(18:1(11Z)/16:0) + S-Adenosylmethionine => S-Adenosylhomocysteine + PE-NMe(18:1(11Z)/16:0); enzyme: Phosphatidylethanolamine N-methyltransferase (PEMT)
5. PE-NMe(18:1(11Z)/16:0) + S-Adenosylmethionine => PE-NMe2(18:1(11Z)/16:0) + S-Adenosylhomocysteine; enzyme: Phosphatidylethanolamine N-methyltransferase (PEMT); EC 2.1.1.71
6. PE-NMe2(18:1(11Z)/16:0) + S-Adenosylmethionine => S-Adenosylhomocysteine + PC(18:1(11Z)/16:0); enzyme: Phosphatidylethanolamine N-methyltransferase (PEMT); EC 2.1.1.71
7. Choline + Adenosine triphosphate => Adenosine diphosphate + Phosphorylcholine; enzyme: Choline kinase alpha (CHKA)
8. Cytidine triphosphate + Phosphorylcholine => CDP-Choline + Pyrophosphate; enzyme: Choline-phosphate cytidylyltransferase A (PCYT1A); EC 2.7.7.15
9. DG(18:1(11Z)/16:0/0:0) + CDP-Choline => Cytidine monophosphate + PC(18:1(11Z)/16:0) + Hydrogen Ion; enzyme: Choline/ethanolaminephosphotransferase 1 (CEPT1)
10. PS(18:1(11Z)/16:0) => Carbon dioxide + PE(18:1(11Z)/16:0); enzyme: Phosphatidylserine decarboxylase proenzyme (PISD)

Proteins
Phosphatidylethanolamine N-methyltransferase (PEMT, Q9UBM1); Phosphatidylserine decarboxylase proenzyme (PISD, Q9UG56); Ethanolamine-phosphate cytidylyltransferase (PCYT2, Q99447); Choline/ethanolaminephosphotransferase 1 (CEPT1, Q9Y6K0); Choline kinase alpha (CHKA, P35790); Choline-phosphate cytidylyltransferase A (PCYT1A, P49585)

Metabolites
Adenosine diphosphate; Adenosine triphosphate; CDP-Choline; CDP-Ethanolamine; Carbon dioxide; Choline; Cytidine monophosphate; Cytidine triphosphate; DG(18:1(11Z)/16:0/0:0); Ethanolamine; Hydrogen Ion; O-Phosphoethanolamine; PC(18:1(11Z)/16:0); PE(18:1(11Z)/16:0); PE-NMe(18:1(11Z)/16:0); PE-NMe2(18:1(11Z)/16:0); PS(18:1(11Z)/16:0); Phosphorylcholine; Pyrophosphate; S-Adenosylhomocysteine; S-Adenosylmethionine

References
PMID 19915674, PMID 22791820, PMID 10893425, PMID 24387990, PMID 24387991, PMID 7918629, PMID 9083101, PMID 14702039